Pyruvate metabolism in Saccharomyces cerevisiae S288C
Subsystem of ecYeastGEM_Osm (SysBioChalmers/workshops), a genome-scale metabolic model of Saccharomyces cerevisiae S288C. It holds 84 reactions and 47 genes.

1. (S)-lactate:ferricytochrome-c 2-oxidoreductase (arm)
   (S)-lactate [cytoplasm] + 2 ferricytochrome c [mitochondrion] → pmet_r_0004 [cytoplasm]
   Genes: (CYC7 and CYB2) or (CYC1 and CYB2)

2. (S)-lactate:ferricytochrome-c 2-oxidoreductase (No1)
   7.4671e-07 prot_P00045 [cytoplasm] + pmet_r_0004 [cytoplasm] + 7.4671e-07 prot_P00175 [cytoplasm] → 2 ferrocytochrome c [mitochondrion] + pyruvate [cytoplasm]
   Genes: CYC7 and CYB2

3. pyruvate carboxylase (arm)
   ATP + bicarbonate + pyruvate → pmet_r_0958  (cytoplasm)
   Genes: PYC2 or PYC1

4. pyruvate carboxylase (No1)
   pmet_r_0958 + 4.6296e-06 prot_P32327 → ADP + H+ + oxaloacetate + phosphate  (cytoplasm)
   Genes: PYC2

5. phosphoenolpyruvate carboxykinase (No1)
   ATP + oxaloacetate + 4.4803e-06 prot_P10963 → ADP + CO2 + phosphoenolpyruvate  (cytoplasm)
   Genes: PCK1

6. pyruvate kinase (arm)
   ADP + H+ + phosphoenolpyruvate → pmet_r_0962  (cytoplasm)
   Genes: CDC19 or PYK2

7. pyruvate kinase (No1)
   pmet_r_0962 + 1.1973e-06 prot_P00549 → ATP + pyruvate  (cytoplasm)
   Genes: CDC19

8. pyruvate kinase (No2)
   pmet_r_0962 + 1.1973e-06 prot_P52489 → ATP + pyruvate  (cytoplasm)
   Genes: PYK2

9. malate dehydrogenase, cytoplasmic (reversible) (No1)
   H+ + NADH + oxaloacetate + 3.2413e-08 prot_P22133 → (S)-malate + NAD  (cytoplasm)
   Genes: MDH2

10. malate dehydrogenase, cytoplasmic (No1)
   (S)-malate + NAD + 1.5432e-05 prot_P22133 → H+ + NADH + oxaloacetate  (cytoplasm)
   Genes: MDH2

11. fumarase, cytoplasmic (reversible) (No1)
   (S)-malate + 2.6838e-07 prot_P08417 → fumarate + H2O  (cytoplasm)
   Genes: FUM1

12. fumarase, cytoplasmic (No1)
   fumarate + H2O + 2.6838e-07 prot_P08417 → (S)-malate  (cytoplasm)
   Genes: FUM1

13. pyruvate carboxylase (No2)
   pmet_r_0958 + 4.6296e-06 prot_P11154 → ADP + H+ + oxaloacetate + phosphate  (cytoplasm)
   Genes: PYC1

14. (S)-lactate:ferricytochrome-c 2-oxidoreductase (No2)
   7.4671e-07 prot_P00044 [cytoplasm] + pmet_r_0004 [cytoplasm] + 7.4671e-07 prot_P00175 [cytoplasm] → 2 ferrocytochrome c [mitochondrion] + pyruvate [cytoplasm]
   Genes: CYC1 and CYB2

15. acetyl-CoA synthetase nuclear (No1)
   acetate [nucleus] + ATP [nucleus] + CoA [nucleus] + 4.4516e-06 prot_P52910 [cytoplasm] → acetyl-CoA [nucleus] + AMP [nucleus] + diphosphate [nucleus]
   Genes: ACS2

16. homocitrate synthase (No1)
   2-oxoglutarate [nucleus] + acetyl-CoA [nucleus] + H2O [nucleus] + 0.00045021 prot_P48570 [cytoplasm] → CoA [nucleus] + H+ [nucleus] + homocitrate [nucleus]
   Genes: LYS20

17. aldehyde dehydrogenase (acetylaldehyde, NAD) (No1)
   acetaldehyde [mitochondrion] + H2O [mitochondrion] + NAD [mitochondrion] + 7.7375e-06 prot_P46367 [cytoplasm] → acetate [mitochondrion] + 2 H+ [mitochondrion] + NADH [mitochondrion]
   Genes: ALD4

18. acetyl-CoA synthetase (No1)
   acetate [mitochondrion] + ATP [mitochondrion] + CoA [mitochondrion] + 4.4516e-06 prot_Q01574 [cytoplasm] → acetyl-CoA [mitochondrion] + AMP [mitochondrion] + diphosphate [mitochondrion]
   Genes: ACS1

19. 2-isopropylmalate synthase (No1)
   3-methyl-2-oxobutanoate [mitochondrion] + acetyl-CoA [mitochondrion] + H2O [mitochondrion] + 2.0143e-05 prot_P06208 [cytoplasm] → 2-isopropylmalate [mitochondrion] + CoA [mitochondrion] + H+ [mitochondrion]
   Genes: LEU4

20. acetyl-CoA C-acetyltransferase (No1)
   2 acetyl-CoA [mitochondrion] + 3.0864e-07 prot_P41338 [cytoplasm] → acetoacetyl-CoA [mitochondrion] + CoA [mitochondrion]
   Genes: ERG10

21. acetyl-CoA C-acetyltransferase (reversible) (No1)
   acetoacetyl-CoA [mitochondrion] + CoA [mitochondrion] + 5.5556e-11 prot_P41338 [cytoplasm] → 2 acetyl-CoA [mitochondrion]
   Genes: ERG10

22. acetyl-Coa carboxylase (No1)
   acetyl-CoA [mitochondrion] + ATP [mitochondrion] + bicarbonate [mitochondrion] + 2.354e-05 prot_P32874 [cytoplasm] → ADP [mitochondrion] + H+ [mitochondrion] + malonyl-CoA [mitochondrion] + phosphate [mitochondrion]
   Genes: HFA1

23. acetyl-CoA hydrolase (No1)
   acetyl-CoA [mitochondrion] + H2O [mitochondrion] + 3.8261e-05 prot_P32316 [cytoplasm] → acetate [mitochondrion] + CoA [mitochondrion] + H+ [mitochondrion]
   Genes: ACH1

24. succinyl-CoA:acetate CoA transferase (No1)
   acetate [mitochondrion] + succinyl-CoA [mitochondrion] + 3.8261e-05 prot_P32316 [cytoplasm] → acetyl-CoA [mitochondrion] + succinate [mitochondrion]
   Genes: ACH1

25. homocitrate synthase (No1)
   2-oxoglutarate [mitochondrion] + acetyl-CoA [mitochondrion] + H2O [mitochondrion] + 0.00045021 prot_Q12122 [cytoplasm] → CoA [mitochondrion] + H+ [mitochondrion] + homocitrate [mitochondrion]
   Genes: LYS21

26. succinyl-CoA:acetate CoA transferase (reversible) (No1)
   acetyl-CoA [mitochondrion] + succinate [mitochondrion] + 3.8261e-05 prot_P32316 [cytoplasm] → acetate [mitochondrion] + succinyl-CoA [mitochondrion]
   Genes: ACH1

27. aldehyde dehydrogenase (acetylaldehyde, NADP) (arm)
   acetaldehyde + H2O + NADP(+) → pmet_r_0175  (mitochondrion)
   Genes: ALD5 or ALD4

28. aldehyde dehydrogenase (acetylaldehyde, NADP) (No1)
   pmet_r_0175 [mitochondrion] + 7.7375e-06 prot_P40047 [cytoplasm] → acetate [mitochondrion] + 2 H+ [mitochondrion] + NADPH [mitochondrion]
   Genes: ALD5

29. aldehyde dehydrogenase (acetylaldehyde, NADP) (No2)
   7.7375e-06 prot_P46367 [cytoplasm] + pmet_r_0175 [mitochondrion] → acetate [mitochondrion] + 2 H+ [mitochondrion] + NADPH [mitochondrion]
   Genes: ALD4

30. aldehyde dehydrogenase (indole-3-acetaldehyde, NAD) (No1)
   H2O [mitochondrion] + indol-3-ylacetaldehyde [mitochondrion] + NAD [mitochondrion] + 3.9085e-06 prot_P46367 [cytoplasm] → 2 H+ [mitochondrion] + indole-3-acetate [mitochondrion] + NADH [mitochondrion]
   Genes: ALD4

31. aldehyde dehydrogenase (indole-3-acetaldehyde, NADP) (arm)
   H2O + indol-3-ylacetaldehyde + NADP(+) → pmet_r_0178  (mitochondrion)
   Genes: ALD5 or ALD4

32. aldehyde dehydrogenase (indole-3-acetaldehyde, NADP) (No1)
   3.9085e-06 prot_P40047 [cytoplasm] + pmet_r_0178 [mitochondrion] → 2 H+ [mitochondrion] + indole-3-acetate [mitochondrion] + NADPH [mitochondrion]
   Genes: ALD5

33. aldehyde dehydrogenase (indole-3-acetaldehyde, NADP) (No2)
   3.9085e-06 prot_P46367 [cytoplasm] + pmet_r_0178 [mitochondrion] → 2 H+ [mitochondrion] + indole-3-acetate [mitochondrion] + NADPH [mitochondrion]
   Genes: ALD4

34. Aminobutyraldehyde dehydrogenase (No1)
   4-aminobutanal [mitochondrion] + H2O [mitochondrion] + NAD [mitochondrion] + 3.9085e-06 prot_P46367 [cytoplasm] → gamma-aminobutyrate [mitochondrion] + 2 H+ [mitochondrion] + NADH [mitochondrion]
   Genes: ALD4

35. glycine cleavage system (No1)
   L-glycine [mitochondrion] + NAD [mitochondrion] + THF [mitochondrion] + 1.6898e-07 prot_P09624 [cytoplasm] + 1.6898e-07 prot_P39726 [cytoplasm] + 1.6898e-07 prot_P48015 [cytoplasm] + 1.6898e-07 prot_P49095 [cytoplasm] → 5,10-methylenetetrahydrofolate [mitochondrion] + ammonium [mitochondrion] + CO2 [mitochondrion] + NADH [mitochondrion]
   Genes: GCV3 and GCV1 and LPD1 and GCV2

36. hydroxyacylglutathione hydrolase (No1)
   (R)-S-lactoylglutathione [mitochondrion] + H2O [mitochondrion] + 2.8374e-07 prot_Q12320 [cytoplasm] → (R)-lactate [mitochondrion] + glutathione [mitochondrion] + H+ [mitochondrion]
   Genes: GLO4

37. (R)-lactate:ferricytochrome-c 2-oxidoreductase (arm)
   (R)-lactate + 2 ferricytochrome c → pmet_r_0002  (mitochondrion)
   Genes: (DLD2 and CYC7) or (DLD2 and CYC1)

38. (R)-lactate:ferricytochrome-c 2-oxidoreductase (No1)
   1.8519e-07 prot_P00045 [cytoplasm] + pmet_r_0002 [mitochondrion] + 1.8519e-07 prot_P46681 [cytoplasm] → 2 ferrocytochrome c [mitochondrion] + pyruvate [mitochondrion]
   Genes: DLD2 and CYC7

39. pyruvate dehydrogenase (No1)
   CoA [mitochondrion] + NAD [mitochondrion] + pyruvate [mitochondrion] + 3.9739e-06 prot_P09624 [cytoplasm] + 3.9739e-06 prot_P12695 [cytoplasm] + 3.9739e-06 prot_P16387 [cytoplasm] + 3.9739e-06 prot_P16451 [cytoplasm] + 3.9739e-06 prot_P32473 [cytoplasm] → acetyl-CoA [mitochondrion] + CO2 [mitochondrion] + NADH [mitochondrion]
   Genes: PDB1 and PDA1 and LPD1 and PDX1 and LAT1

40. (R)-lactate:ferricytochrome-c 2-oxidoreductase (No2)
   1.8519e-07 prot_P00044 [cytoplasm] + pmet_r_0002 [mitochondrion] + 1.8519e-07 prot_P46681 [cytoplasm] → 2 ferrocytochrome c [mitochondrion] + pyruvate [mitochondrion]
   Genes: DLD2 and CYC1

41. L-lactaldehyde:NADP+ 1-oxidoreductase (arm)
   H+ + methylglyoxal + NADPH → pmet_r_0688  (cytoplasm)
   Genes: GRE3 or GRE2

42. L-lactaldehyde:NADP+ 1-oxidoreductase (No1)
   1.0443e-06 prot_P38715 + pmet_r_0688 → (S)-lactaldehyde + NADP(+)  (cytoplasm)
   Genes: GRE3

43. aldehyde dehydrogenase (acetaldehyde, NADP) (No1)
   acetaldehyde + H2O + NADP(+) + 1.2626e-05 prot_P54115 → acetate + 2 H+ + NADPH  (cytoplasm)
   Genes: ALD6

44. acetyl-CoA synthetase (arm)
   acetate + ATP + CoA → pmet_r_0112  (cytoplasm)
   Genes: ACS1 or ACS2

45. acetyl-CoA synthetase (No1)
   pmet_r_0112 + 4.4516e-06 prot_Q01574 → acetyl-CoA + AMP + diphosphate  (cytoplasm)
   Genes: ACS1

46. 2-isopropylmalate synthase (arm)
   3-methyl-2-oxobutanoate + acetyl-CoA + H2O → pmet_r_0024  (cytoplasm)
   Genes: LEU4 or LEU9

47. 2-isopropylmalate synthase (No1)
   pmet_r_0024 + 2.0143e-05 prot_P06208 → 2-isopropylmalate + CoA + H+  (cytoplasm)
   Genes: LEU4

48. 2-isopropylmalate synthase (No2)
   pmet_r_0024 + 2.0143e-05 prot_Q12166 → 2-isopropylmalate + CoA + H+  (cytoplasm)
   Genes: LEU9

49. acetyl-CoA C-acetyltransferase (No1)
   2 acetyl-CoA + 3.0864e-07 prot_P41338 → acetoacetyl-CoA + CoA  (cytoplasm)
   Genes: ERG10

50. acetyl-CoA C-acetyltransferase (reversible) (No1)
   acetoacetyl-CoA + CoA + 5.5556e-11 prot_P41338 → 2 acetyl-CoA  (cytoplasm)
   Genes: ERG10

51. acetyl-CoA carboxylase, reaction (No1)
   acetyl-CoA + ATP + bicarbonate + 0.00022584 prot_P48445 + 8.5022e-06 prot_Q00955 → ADP + H+ + malonyl-CoA + phosphate  (cytoplasm)
   Genes: BPL1 and ACC1

52. malate synthase (arm)
   acetyl-CoA + glyoxylate + H2O → pmet_r_0716  (cytoplasm)
   Genes: DAL7 or MLS1

53. malate synthase (No1)
   pmet_r_0716 + 1.4468e-05 prot_P21826 → (S)-malate + CoA + H+  (cytoplasm)
   Genes: DAL7

54. malate synthase (No2)
   pmet_r_0716 + 1.4468e-05 prot_P30952 → (S)-malate + CoA + H+  (cytoplasm)
   Genes: MLS1

55. acetyl-CoA synthetase (No2)
   pmet_r_0112 + 4.4516e-06 prot_P52910 → acetyl-CoA + AMP + diphosphate  (cytoplasm)
   Genes: ACS2

56. aldehyde dehydrogenase (indole-3-acetaldehyde, NADP) (No1)
   H2O + indol-3-ylacetaldehyde + NADP(+) + 1.2626e-05 prot_P54115 → 2 H+ + indole-3-acetate + NADPH  (cytoplasm)
   Genes: ALD6

57. L-lactaldehyde:NADP+ 1-oxidoreductase (No2)
   pmet_r_0688 + 7.5689e-05 prot_Q12068 → (S)-lactaldehyde + NADP(+)  (cytoplasm)
   Genes: GRE2

58. malate synthase (No1)
   acetyl-CoA [peroxisome] + glyoxylate [peroxisome] + H2O [peroxisome] + 1.4468e-05 prot_P30952 [cytoplasm] → (S)-malate [peroxisome] + CoA [peroxisome] + H+ [peroxisome]
   Genes: MLS1

59. malate dehydrogenase, peroxisomal (No1)
   (S)-malate [peroxisome] + NAD [peroxisome] + 1.5432e-05 prot_P32419 [cytoplasm] → H+ [peroxisome] + NADH [peroxisome] + oxaloacetate [peroxisome]
   Genes: MDH3

60. malate dehydrogenase, peroxisomal (reversible) (No1)
   H+ [peroxisome] + NADH [peroxisome] + oxaloacetate [peroxisome] + 3.2413e-08 prot_P32419 [cytoplasm] → (S)-malate [peroxisome] + NAD [peroxisome]
   Genes: MDH3

61. tetrahydrofolate aminomethyltransferase (No1)
   5,10-methenyl-THF [mitochondrion] + H2O [mitochondrion] + 1.6898e-07 prot_P09624 [cytoplasm] + 1.6898e-07 prot_P39726 [cytoplasm] + 1.6898e-07 prot_P48015 [cytoplasm] + 1.6898e-07 prot_P49095 [cytoplasm] → 5-formyltetrahydrofolic acid [mitochondrion] + H+ [mitochondrion]
   Genes: GCV3 and GCV1 and LPD1 and GCV2

62. (R)-lactate:ferricytochrome-c 2-oxidoreductase (arm)
   (R)-lactate [cytoplasm] + 2 ferricytochrome c [mitochondrion] → pmet_r_0001 [cytoplasm]
   Genes: (DLD1 and CYC7) or (DLD1 and CYC1) or (CYC7 and DLD3) or (DLD3 and CYC1)

63. (R)-lactate:ferricytochrome-c 2-oxidoreductase (No1)
   pmet_r_0001 [cytoplasm] + 1.8519e-07 prot_P00045 [cytoplasm] + 1.8519e-07 prot_P32891 [cytoplasm] → 2 ferrocytochrome c [mitochondrion] + pyruvate [cytoplasm]
   Genes: DLD1 and CYC7

64. (R)-lactate:ferricytochrome-c 2-oxidoreductase (No2)
   pmet_r_0001 [cytoplasm] + 1.8519e-07 prot_P32891 [cytoplasm] + 1.8519e-07 prot_P00044 [cytoplasm] → 2 ferrocytochrome c [mitochondrion] + pyruvate [cytoplasm]
   Genes: DLD1 and CYC1

65. (R)-lactate:ferricytochrome-c 2-oxidoreductase (No3)
   pmet_r_0001 [cytoplasm] + 1.8519e-07 prot_P00045 [cytoplasm] + 1.8519e-07 prot_P39976 [cytoplasm] → 2 ferrocytochrome c [mitochondrion] + pyruvate [cytoplasm]
   Genes: CYC7 and DLD3

66. (R)-lactate:ferricytochrome-c 2-oxidoreductase (No4)
   pmet_r_0001 [cytoplasm] + 1.8519e-07 prot_P00044 [cytoplasm] + 1.8519e-07 prot_P39976 [cytoplasm] → 2 ferrocytochrome c [mitochondrion] + pyruvate [cytoplasm]
   Genes: DLD3 and CYC1

67. fumarase (No1)
   fumarate [mitochondrion] + H2O [mitochondrion] + 2.6838e-07 prot_P08417 [cytoplasm] → (S)-malate [mitochondrion]
   Genes: FUM1

68. malate dehydrogenase (No1)
   (S)-malate [mitochondrion] + NAD [mitochondrion] + 1.4589e-06 prot_P17505 [cytoplasm] → H+ [mitochondrion] + NADH [mitochondrion] + oxaloacetate [mitochondrion]
   Genes: MDH1

69. malate dehydrogenase (reversible) (No1)
   H+ [mitochondrion] + NADH [mitochondrion] + oxaloacetate [mitochondrion] + 1.4589e-06 prot_P17505 [cytoplasm] → (S)-malate [mitochondrion] + NAD [mitochondrion]
   Genes: MDH1

70. malic enzyme (NAD) (No1)
   (S)-malate [mitochondrion] + NAD [mitochondrion] + 2.073e-06 prot_P36013 [cytoplasm] → CO2 [mitochondrion] + NADH [mitochondrion] + pyruvate [mitochondrion]
   Genes: MAE1

71. malic enzyme (NADP) (No1)
   (S)-malate [mitochondrion] + NADP(+) [mitochondrion] + 2.073e-06 prot_P36013 [cytoplasm] → CO2 [mitochondrion] + NADPH [mitochondrion] + pyruvate [mitochondrion]
   Genes: MAE1

72. fumarase (reversible) (No1)
   (S)-malate [mitochondrion] + 2.6838e-07 prot_P08417 [cytoplasm] → fumarate [mitochondrion] + H2O [mitochondrion]
   Genes: FUM1

73. glycine-cleavage complex (lipoamide) (No1)
   H+ [mitochondrion] + L-glycine [mitochondrion] + lipoamide [mitochondrion] + 4.2801e-07 prot_P09624 [cytoplasm] + 4.2801e-07 prot_P39726 [cytoplasm] + 4.2801e-07 prot_P48015 [cytoplasm] + 4.2801e-07 prot_P49095 [cytoplasm] → CO2 [mitochondrion] + S(8)-aminomethyldihydrolipoamide [mitochondrion]
   Genes: GCV3 and GCV1 and LPD1 and GCV2

74. glycine-cleavage system (lipoamide) (No1)
   S(8)-aminomethyldihydrolipoamide [mitochondrion] + THF [mitochondrion] + 1.6898e-07 prot_P09624 [cytoplasm] + 1.6898e-07 prot_P39726 [cytoplasm] + 1.6898e-07 prot_P48015 [cytoplasm] + 1.6898e-07 prot_P49095 [cytoplasm] → 5,10-methylenetetrahydrofolate [mitochondrion] + ammonium [mitochondrion] + dihydrolipoamide [mitochondrion]
   Genes: GCV3 and GCV1 and LPD1 and GCV2

75. glycine-cleavage complex (lipoamide) (arm)
   dihydrolipoamide + NAD → pmet_r_0505  (mitochondrion)
   Genes: (GCV3 and GCV1 and LPD1 and GCV2) or (KGD2 and LPD1 and KGD1)

76. glycine-cleavage complex (lipoamide) (No1)
   3.0899e-07 prot_P09624 [cytoplasm] + 3.0899e-07 prot_P39726 [cytoplasm] + 3.0899e-07 prot_P48015 [cytoplasm] + 3.0899e-07 prot_P49095 [cytoplasm] + pmet_r_0505 [mitochondrion] → H+ [mitochondrion] + lipoamide [mitochondrion] + NADH [mitochondrion]
   Genes: GCV3 and GCV1 and LPD1 and GCV2

77. oxoglutarate dehydrogenase (lipoamide) (No1)
   2-oxoglutarate [mitochondrion] + H+ [mitochondrion] + lipoamide [mitochondrion] + 9.992e-06 prot_P09624 [cytoplasm] + 9.992e-06 prot_P19262 [cytoplasm] + 9.992e-06 prot_P20967 [cytoplasm] → CO2 [mitochondrion] + S(8)-succinyldihydrolipoamide [mitochondrion]
   Genes: KGD2 and LPD1 and KGD1

78. oxoglutarate dehydrogenase (dihydrolipoamide S-succinyltransferase) (No1)
   CoA [mitochondrion] + S(8)-succinyldihydrolipoamide [mitochondrion] + 9.992e-06 prot_P09624 [cytoplasm] + 9.992e-06 prot_P19262 [cytoplasm] + 9.992e-06 prot_P20967 [cytoplasm] → dihydrolipoamide [mitochondrion] + succinyl-CoA [mitochondrion]
   Genes: KGD2 and LPD1 and KGD1

79. glycine-cleavage complex (lipoamide) (No2)
   9.992e-06 prot_P09624 [cytoplasm] + pmet_r_0505 [mitochondrion] + 9.992e-06 prot_P19262 [cytoplasm] + 9.992e-06 prot_P20967 [cytoplasm] → H+ [mitochondrion] + lipoamide [mitochondrion] + NADH [mitochondrion]
   Genes: KGD2 and LPD1 and KGD1

80. glycine-cleavage complex (lipoylprotein) (No1)
   H+ [mitochondrion] + L-glycine [mitochondrion] + lipoylprotein [mitochondrion] + 1.6898e-07 prot_P09624 [cytoplasm] + 1.6898e-07 prot_P39726 [cytoplasm] + 1.6898e-07 prot_P48015 [cytoplasm] + 1.6898e-07 prot_P49095 [cytoplasm] → CO2 [mitochondrion] + S(8)-aminomethyldihydrolipoylprotein [mitochondrion]
   Genes: GCV3 and GCV1 and LPD1 and GCV2

81. glycine-cleavage complex (lipoylprotein) (No1)
   S(8)-aminomethyldihydrolipoylprotein [mitochondrion] + THF [mitochondrion] + 1.6898e-07 prot_P09624 [cytoplasm] + 1.6898e-07 prot_P39726 [cytoplasm] + 1.6898e-07 prot_P48015 [cytoplasm] + 1.6898e-07 prot_P49095 [cytoplasm] → 5,10-methylenetetrahydrofolate [mitochondrion] + ammonium [mitochondrion] + dihydrolipoylprotein [mitochondrion]
   Genes: GCV3 and GCV1 and LPD1 and GCV2

82. glycine-cleavage complex (lipoylprotein) (No1)
   dihydrolipoylprotein [mitochondrion] + NAD [mitochondrion] + 1.6898e-07 prot_P09624 [cytoplasm] + 1.6898e-07 prot_P39726 [cytoplasm] + 1.6898e-07 prot_P48015 [cytoplasm] + 1.6898e-07 prot_P49095 [cytoplasm] → H+ [mitochondrion] + lipoylprotein [mitochondrion] + NADH [mitochondrion]
   Genes: GCV3 and GCV1 and LPD1 and GCV2

83. hydroxyacylglutathione hydrolase (No1)
   (R)-S-lactoylglutathione + H2O + 2.8374e-07 prot_Q05584 → (R)-lactate + glutathione + H+  (cytoplasm)
   Genes: GLO2

84. lactoylglutathione lyase (No1)
   glutathione + methylglyoxal + 1.5263e-07 prot_P50107 → (R)-S-lactoylglutathione  (cytoplasm)
   Genes: GLO1